Generated by homology with MetaCyc database (JunGeng/Microbiota-D3): inosine-5'-phosphate biosynthesis II
Organism: Streptococcus anginosus C238
5 reactions and 4 genes.

1. inosine monophosphate cyclohydrolase;IMP cyclohydrolase, EC 3.5.4.10
   IMP + H2O <-> 5-formamido-1-(5-phospho-D-ribosyl)-imidazole-4-carboxamide  (system)
   Genes: WP_003036901.1

2. phosphoribosylaminoimidazolecarboxamide formyltransferase;AICAR transformylase;aminoimidazole carboxamide ribonucleotide formyltransferase, EC 2.1.2.3
   5-amino-1-(5-phospho-D-ribosyl)imidazole-4-carboxamide + FORMYL-THF-GLU-N <-> 5-formamido-1-(5-phospho-D-ribosyl)-imidazole-4-carboxamide + H4PteGlun  (system)
   Genes: WP_003036901.1

3. phosphoribosylaminoimidazole carboxylase, EC 4.1.1.21
   5-amino-1-(5-phospho-D-ribosyl)imidazole-4-carboxylate + 2 H+ <-> 5-amino-1-(5-phospho-beta-D-ribosyl)imidazole + CO2  (system)
   Genes: WP_020999422.1

4. phosphoribosylaminoimidazole-succinocarboxamide synthase;phosphoribosylamidoimidazole-succinocarboxamide synthetase, EC 6.3.2.6
   ATP + L-aspartate + 5-amino-1-(5-phospho-D-ribosyl)imidazole-4-carboxylate -> ADP + 5'-phosphoribosyl-4-(N-succinocarboxamide)-5-aminoimidazole + H+ + phosphate  (system)
   Genes: WP_020999417.1

5. adenylosuccinate lyase;SAICAR lyase;5'-phosphoribosyl-4-(N-succinocarboxamide)-5-aminoimidazole lyase, EC 4.3.2.2
   5'-phosphoribosyl-4-(N-succinocarboxamide)-5-aminoimidazole <-> 5-amino-1-(5-phospho-D-ribosyl)imidazole-4-carboxamide + fumarate  (system)
   Genes: WP_003036971.1